Reactions with no subsystem in Parageobacillus toebii
Subsystem of Parageobacillus_toebii_MAG_01_testmultiplegenomes (TheMEMOLab/SalmonMicrobialGenomeAtlas_SMGA), a genome-scale metabolic model of Parageobacillus toebii. It holds 13 reactions and 15 genes.

- ADP [cytosol] + 4 proton [extracellular space] + hydrogenphosphate [cytosol] -> ATP [cytosol] + Water [cytosol] + 3 proton [cytosol]. ATP synthase (four protons for one ATP), no gene assigned.
- 2 Ferrocytochrome C + 2 proton + 0.5 O2 -> 2 Ferricytochrome c + Water in the cytosol. cytochrome-c oxidase (2 protons), encoded by Parageobacillus_toebii_MAG_01__testmultiplegenomes.RAST.CDS.317 or (Parageobacillus_toebii_MAG_01__testmultiplegenomes.RAST.CDS.1014 or Parageobacillus_toebii_MAG_01__testmultiplegenomes.RAST.CDS.690) or Parageobacillus_toebii_MAG_01__testmultiplegenomes.RAST.CDS.1015 or (Parageobacillus_toebii_MAG_01__testmultiplegenomes.RAST.CDS.318 or Parageobacillus_toebii_MAG_01__testmultiplegenomes.RAST.CDS.689).
- 2 Ferrocytochrome C [cytosol] + 6 proton [cytosol] + 0.5 O2 [cytosol] -> 2 Ferricytochrome c [cytosol] + Water [cytosol] + 4 proton [extracellular space]. cytochrome-c oxidase (H+/e- = 2) (EC 1.9.3.1), encoded by (Parageobacillus_toebii_MAG_01__testmultiplegenomes.RAST.CDS.318 or Parageobacillus_toebii_MAG_01__testmultiplegenomes.RAST.CDS.689) and Parageobacillus_toebii_MAG_01__testmultiplegenomes.RAST.CDS.317 and (Parageobacillus_toebii_MAG_01__testmultiplegenomes.RAST.CDS.1014 or Parageobacillus_toebii_MAG_01__testmultiplegenomes.RAST.CDS.690).
- 2 proton [cytosol] + 0.5 O2 [cytosol] + Ubiquinol-8 [cytosol] -> Water [cytosol] + 2 proton [extracellular space] + Ubiquinone-8 [cytosol]. cytochrome oxidase bd (ubiquinol-8: 2 protons), encoded by (Parageobacillus_toebii_MAG_01__testmultiplegenomes.RAST.CDS.1606 and Parageobacillus_toebii_MAG_01__testmultiplegenomes.RAST.CDS.1607) or Parageobacillus_toebii_MAG_01__testmultiplegenomes.RAST.CDS.1258.
- 2 Fe2+ + proton + Nicotinamide adenine dinucleotide <-> 2 Fe3+ + Nicotinamide adenine dinucleotide - reduced in the cytosol. Fe2 NAD oxidoreductase, no gene assigned.
- 0.00280616 10-Formyltetrahydrofolate + 0.00280616 2-Demethylmenaquinone 8 + 0.00280616 5-Methyltetrahydrofolate + 0.00280616 acyl carrier protein + 0.0250106 Peptidoglycan polymer (n subunits) + 0.00280616 Adenosylcobalamin + 0.427934 L-alanine + 0.00280616 S-Adenosyl-L-methionine + 0.246697 L-arginine + 0.200831 L-asparagine + 0.200831 L-aspartate + 40.1102 ATP + 0.00280616 Biotin + 0.00280616 calcium(2+) + 0.00280616 Chloride + 0.0311453 cardiolipin (tetraoctadecanoyl, n-C18:0) + 0.00280616 Coenzyme A + 0.00280616 Co2+ + 0.0250106 core oligosaccharide lipid A + 0.0841036 CTP + 0.00280616 Cu2+ + 0.0761465 L-cysteine + 0.0187458 dATP + 0.0132983 dCTP + 0.0132983 dGTP + DNA replication + 0.0187458 dTTP + 0.00280616 Flavin adenine dinucleotide oxidized + 0.00280616 Fe2+ + 0.00280616 Fe3+ + 0.00280616 FMN + 0.219088 L-glutamine + 0.219088 L-glutamate + 0.50987 Glycine + 0.00280616 Reduced glutathione + 0.135407 GTP + 35.5403 Water + 0.0792636 L-histidine + 0.241799 L-isoleucine + 0.00280616 potassium + 0.375389 L-leucine + 0.285438 L-lysine + 0.127801 L-methionine + 0.00280616 magnesium + 0.00280616 Mn2+ + 0.00280616 Menaquinone 8 + 0.00280616 Nicotinamide adenine dinucleotide + 0.00280616 Nicotinamide adenine dinucleotide phosphate + 0.0311453 phosphatidylethanolamine (dioctadecanoyl, n-C18:0) + 0.0311453 Phosphatidylglycerol (dioctadecanoyl, n-C18:0) + 0.154519 L-phenylalanine + 0.00280616 Protoheme + 0.184355 L-proline + Protein biosynthesis + 0.00280616 Putrescine + 0.00280616 Pyridoxal 5-phosphate + 0.00280616 Ubiquinone-8 + 0.00280616 Riboflavin + RNA transcription + 0.179456 L-serine + 0.00280616 Siroheme + 0.00280616 sulfate + 0.00280616 Spermidine + 0.00280616 5,6,7,8-Tetrahydrofolate + 0.00280616 Thiamine diphosphate + 0.211073 L-threonine + 0.0472019 L-tryptophan + 0.120677 L-tyrosine + 0.00280616 UDP-N-acetyl-alpha-D-glucosamine(2-) + 0.0250106 Undecaprenyl diphosphate + 0.0908319 UTP + 0.352233 L-valine + 0.00280616 Zinc -> 0.0250106 Peptidoglycan polymer (n-1 subunits) + 40 ADP + 0.00280616 apoprotein + Produced biomass + 0.00280616 Cobinamide + 0.00280616 5,6-Dimethylbenzimidazole + 40 proton + 39.9972 hydrogenphosphate + 0.484606 Diphosphate in the cytosol. bio1, no gene assigned.
- Enterochelin + Fe3+ -> Fe-enterobactin in the extracellular space. enterobactin Fe(III) binding (spontaneous), no gene assigned.
- Hydrogen [cytosol] + 2 proton [cytosol] + Ubiquinone-8 [cytosol] -> 2 proton [extracellular space] + Ubiquinol-8 [cytosol]. hydrogenase (ubiquinone-8: 2 protons), encoded by Parageobacillus_toebii_MAG_01__testmultiplegenomes.RAST.CDS.1607.
- proton + Nicotinamide adenine dinucleotide - reduced + Ubiquinone-8 -> Nicotinamide adenine dinucleotide + Ubiquinol-8 in the cytosol. NADH dehydrogenase (ubiquinone-8 ), encoded by (Parageobacillus_toebii_MAG_01__testmultiplegenomes.RAST.CDS.1949 or Parageobacillus_toebii_MAG_01__testmultiplegenomes.RAST.CDS.367 or Parageobacillus_toebii_MAG_01__testmultiplegenomes.RAST.CDS.1625 or Parageobacillus_toebii_MAG_01__testmultiplegenomes.RAST.CDS.1204) or Parageobacillus_toebii_MAG_01__testmultiplegenomes.RAST.CDS.1183.
- 4.5 proton [cytosol] + Nicotinamide adenine dinucleotide - reduced [cytosol] + Ubiquinone-8 [cytosol] -> 3.5 proton [extracellular space] + Nicotinamide adenine dinucleotide [cytosol] + Ubiquinol-8 [cytosol]. NADH dehydrogenase (ubiquinone-8 & 3.5 protons) (EC 1.6.5.3), encoded by Parageobacillus_toebii_MAG_01__testmultiplegenomes.RAST.CDS.1398.
- 2-Demethylmenaquinone 8 + proton + Nicotinamide adenine dinucleotide - reduced -> 2-Demethylmenaquinol 8 + Nicotinamide adenine dinucleotide in the cytosol. NADH dehydrogenase (demethylmenaquinone-8 & 0 protons), encoded by Parageobacillus_toebii_MAG_01__testmultiplegenomes.RAST.CDS.1204 or Parageobacillus_toebii_MAG_01__testmultiplegenomes.RAST.CDS.367 or Parageobacillus_toebii_MAG_01__testmultiplegenomes.RAST.CDS.1625 or Parageobacillus_toebii_MAG_01__testmultiplegenomes.RAST.CDS.1949.
- 2 proton [cytosol] + Menaquinol 8 [cytosol] + 0.5 O2 [cytosol] -> Water [cytosol] + 2 proton [extracellular space] + Menaquinone 8 [cytosol]. cytochrome oxidase bd (menaquinol-8: 2 protons), encoded by Parageobacillus_toebii_MAG_01__testmultiplegenomes.RAST.CDS.1258 or Parageobacillus_toebii_MAG_01__testmultiplegenomes.RAST.CDS.1606 or Parageobacillus_toebii_MAG_01__testmultiplegenomes.RAST.CDS.1607.
- proton + Menaquinone 8 + Nicotinamide adenine dinucleotide - reduced -> Menaquinol 8 + Nicotinamide adenine dinucleotide in the cytosol. NADH dehydrogenase (menaquinone-8 & 0 protons), encoded by Parageobacillus_toebii_MAG_01__testmultiplegenomes.RAST.CDS.1949 or Parageobacillus_toebii_MAG_01__testmultiplegenomes.RAST.CDS.1625 or Parageobacillus_toebii_MAG_01__testmultiplegenomes.RAST.CDS.367 or Parageobacillus_toebii_MAG_01__testmultiplegenomes.RAST.CDS.1204.